Benzoate degradation in Pseudomonas aeruginosa M18
Subsystem of Path2Models BMID000000142441, a genome-scale metabolic model of Pseudomonas aeruginosa M18. It holds 19 reactions and 33 genes.
The model assigns no subsystems; reactions are grouped by the KEGG pathway of their KEGG reaction, so a group may be only a fragment of its pathway. Arrows are two-way because the pipeline did not curate directions.

reaction | equation | compartment | EC | gene rule | PMID
(S)-3-Hydroxybutanoyl-CoA hydro-lyase | H2O + crotonoyl-CoA(4-) ⇌ (S)-3-hydroxybutanoyl-CoA(4-) | intracellular | 4.2.1.-, 4.2.1.116, 4.2.1.17, 4.2.1.55 | PAM18_1539 or PAM18_1946 or PAM18_3223 or PAM18_3298 or PAM18_3309 | -
(S)-3-Hydroxybutanoyl-CoA:NADP+ oxidoreductase | H(+) + acetoacetyl-CoA(4-) + NADPH ⇌ (S)-3-hydroxybutanoyl-CoA(4-) + NADP(+) | intracellular | 1.1.1.157, 1.1.1.35 | PAM18_1395 or PAM18_3419 or PAM18_5506 or PAM18_1946 or PAM18_3309 | -
4-hydroxybenzoate,NADPH:oxygen oxidoreductase (3-hydroxylating) | H2O + 3,4-dihydroxybenzoate + NADP(+) ⇌ H(+) + 4-hydroxybenzoate + dioxygen + NADPH | intracellular | 1.14.13.2, 1.14.13.33 | PAM18_0243 | -
4-Hydroxybenzoyl-CoA hydrolase | H2O + 4-hydroxybenzoyl-CoA(4-) ⇌ H(+) + CoA + 4-hydroxybenzoate | intracellular | 3.1.2.23 | PAM18_4069 | -
4-Hydroxybenzoate:CoA ligase (AMP-forming) | diphosphate(3-) + AMP + 4-hydroxybenzoyl-CoA(4-) ⇌ CoA + 4-hydroxybenzoate + ATP | intracellular | 6.2.1.27 | PAM18_4069 | -
4-hydroxybenzoate,NADH:oxygen oxidoreductase (3-hydroxylating) | H2O + 3,4-dihydroxybenzoate + NAD(+) ⇌ H(+) + NADH(2-) + 4-hydroxybenzoate + dioxygen | intracellular | 1.14.13.33 | PAM18_0243 | -
(1R,6S)-1,6-dihydroxycyclohexa-2,4-diene-1-carboxylate:NAD+ oxidoreductase (decarboxylating) | NADH(2-) + CO(2) + catechol ⇌ (1R,6S)-1,6-dihydroxycyclohexa-2,4-diene-1-carboxylate + NAD(+) | intracellular | 1.3.1.25 | PAM18_2524 | -
R05621 | H(+) + NADH(2-) + benzoate + dioxygen ⇌ (1R,6S)-1,6-dihydroxycyclohexa-2,4-diene-1-carboxylate + NAD(+) | intracellular | 1.14.12.10 | PAM18_2521 or PAM18_2522 or PAM18_2523 | -
R05622 | H(+) + benzoate + dioxygen + NADPH ⇌ (1R,6S)-1,6-dihydroxycyclohexa-2,4-diene-1-carboxylate + NADP(+) | intracellular | 1.14.12.10 | PAM18_2521 or PAM18_2522 or PAM18_2523 | -
Protocatechuate:oxygen 3,4-oxidoreductase (decyclizing) | 2 H(+) + 3-carboxy-cis,cis-muconate(3-) ⇌ 3,4-dihydroxybenzoate + dioxygen | intracellular | 1.13.11.3 | PAM18_0154 or PAM18_0155 | -
Catechol:oxygen 1,2-oxidoreductase(decyclizing) | 2 H(+) + cis,cis-muconate ⇌ catechol + dioxygen | intracellular | 1.13.11.1 | PAM18_2532 | -
Acetyl-CoA:acetyl-CoA C-acetyltransferase | CoA + acetoacetyl-CoA(4-) ⇌ 2 acetyl-CoA(4-) | intracellular | 2.3.1.16, 2.3.1.9 | PAM18_1015 or PAM18_1396 or PAM18_1511 or PAM18_2485 or PAM18_3044 or PAM18_3310 or PAM18_4894 | -
Succinyl-CoA:acetyl-CoA C-acyltransferase | CoA + 3-oxoadipyl-CoA(5-) ⇌ acetyl-CoA(4-) + succinyl-CoA(5-) | intracellular | 2.3.1.-, 2.3.1.16, 2.3.1.174 | PAM18_0224 | -
4-hydroxy-2-oxopentanoate pyruvate-lyase (acetaldehyde-forming) | pyruvate + acetaldehyde ⇌ 4-hydroxy-2-oxopentanoate | intracellular | 4.1.3.39 | PAM18_3945 | -
2-Carboxy-2,5-dihydro-5-oxofuran-2-acetate lyase (decyclizing) | H(+) + 3-carboxy-cis,cis-muconate(3-) ⇌ 2-(carboxylatomethyl)-5-oxo-2,5-dihydro-2-furoate(2-) | intracellular | 5.5.1.2 | PAM18_0226 | -
4-Carboxymuconolactone carboxy-lyase | H(+) + 2-(carboxylatomethyl)-5-oxo-2,5-dihydro-2-furoate(2-) ⇌ CO(2) + 5-oxo-4,5-dihydro-2-furylacetate | intracellular | 4.1.1.44 | PAM18_0228 or PAM18_4577 | -
4-carboxymethylbut-3-en-4-olide enol-lactonohydrolase | H2O + 5-oxo-4,5-dihydro-2-furylacetate ⇌ H(+) + 3-oxoadipate | intracellular | 3.1.1.24 | PAM18_0227 or PAM18_0479 | -
5-oxo-2,5-dihydrofuran-2-acetate delta3-delat2-isomerase | 5-oxo-2,5-dihydro-2-furylacetate ⇌ 5-oxo-4,5-dihydro-2-furylacetate | intracellular | 5.3.3.4 | PAM18_2531 | -
2,5-Dihydro-5-oxofuran-2-acetate lyase (decyclizing) | H(+) + cis,cis-muconate ⇌ 5-oxo-2,5-dihydro-2-furylacetate | intracellular | 5.5.1.1 | PAM18_2530 | -